Cardiolipin Biosynthesis CL(20:5(5Z,8Z,11Z,14Z,17Z)/16:1(9Z)/22:6(4Z,7Z,10Z,13Z,16Z,19Z)/18:0) (SMP0316775)

Organism: Mus musculus
Category: Metabolite Pathway / Metabolic

Summary
Cardiolipin (CL) is an important component of the inner mitochondrial membrane where it constitutes about 20% of the total lipid composition. It is essential for the optimal function of numerous enzymes that are involved in mitochondrial energy metabolism (Wikipedia). Cardiolipin biosynthesis occurs mainly in the mitochondria, but there also exists an alternative synthesis route for CDP-diacylglycerol that takes place in the endoplasmic reticulum. This second route may supplement this pathway. All membrane-localized enzymes are coloured dark green in the image. First, dihydroxyacetone phosphate (or glycerone phosphate) from glycolysis is used by the cytosolic enzyme glycerol-3-phosphate dehydrogenase [NAD(+)] to synthesize sn-glycerol 3-phosphate. Second, the mitochondrial outer membrane enzyme glycerol-3-phosphate acyltransferase esterifies an acyl-group to the sn-1 position of sn-glycerol 3-phosphate to form 1-acyl-sn-glycerol 3-phosphate (lysophosphatidic acid or LPA). Third, the enzyme 1-acyl-sn-glycerol-3-phosphate acyltransferase converts LPA into phosphatidic acid (PA or 1,2-diacyl-sn-glycerol 3-phosphate) by esterifying an acyl-group to the sn-2 position of the glycerol backbone. PA is then transferred to the inner mitochondrial membrane to continue cardiolipin synthesis. Fourth, magnesium-dependent phosphatidate cytidylyltransferase catalyzes the conversion of PA into CDP-diacylglycerol. Fifth, CDP-diacylglycerol--glycerol-3-phosphate 3-phosphatidyltransferase synthesizes phosphatidylglycerophosphate (PGP). Sixth, phosphatidylglycerophosphatase and protein-tyrosine phosphatase dephosphorylates PGP to form phosphatidylglycerol (PG). Last, cardiolipin synthase catalyzes the synthesis of cardiolipin by transferring a phosphatidyl group from a second CDP-diacylglycerol to PG. It requires a divalent metal cation cofactor.

Reactions among these elements
1. Dihydroxyacetone phosphate + NADH => Glycerol 3-phosphate + NAD; catalyst: Glycerol-3-phosphate dehydrogenase [NAD(+)], cytoplasmic (Gpd1)
2. Eicosapentaenoyl-CoA + Glycerol 3-phosphate => Coenzyme A + LysoPA(20:5(5Z,8Z,11Z,14Z,17Z)/0:0); catalyst: Glycerol-3-phosphate acyltransferase (Gpam)

Proteins
Glycerol-3-phosphate dehydrogenase [NAD(+)], cytoplasmic (Gpd1, P13707); Glycerol-3-phosphate dehydrogenase [NAD(+)], cytoplasmic (Gpd1, Q5DTS5); 1-Acyl-sn-glycerol-3-phosphate acyltransferase epsilon (Agpat5, Q9D1E8); 1-acyl-sn-glycerol-3-phosphate acyltransferase epsilon (Agpat5, Q8CGN6); Phosphatidate cytidylyltransferase 2 (Cds2, Q99L43); Phosphatidate cytidylyltransferase 2 (Cds2, Q6NSU1); CDP-diacylglycerol--glycerol-3-phosphate 3-phosphatidyltransferase, mitochondrial (Pgs1, Q8BHF7); CDP-diacylglycerol--glycerol-3-phosphate 3-phosphatidyltransferase, mitochondrial (Pgs1, Q8R4R7); Phosphatidylglycerophosphatase and protein-tyrosine phosphatase 1 (Ptpmt1, Q66GT5); Phosphatidylglycerophosphatase and protein-tyrosine phosphatase 1 (Ptpmt1, Q9D622); Glycerol-3-phosphate acyltransferase; Cardiolipin synthase

Genes in the diagram
Gpam, Crls1

Metabolites
CDP-DG(22:6(4Z,7Z,10Z,13Z,16Z,19Z)/18:0); Coenzyme A; Cytidine monophosphate; Cytidine triphosphate; Dihydroxyacetone phosphate; Eicosapentaenoyl-CoA; Glycerol 3-phosphate; Hydrogen Ion; LysoPA(20:5(5Z,8Z,11Z,14Z,17Z)/0:0); NAD; NADH; PA(20:5(5Z,8Z,11Z,14Z,17Z)/16:1(9Z)); Palmitoleyl-CoA; PG(16:0/16:0); Phosphate; Pyrophosphate; Water

References
PMID 3027100, PMID 3755721, PMID 3015943, PMID 1721057, PMID 16682971, PMID 16141072